1408283.5 (emmamglass/PATHGENN): Terpenoid backbone biosynthesis
Organism: Clostridium botulinum CDC_1436
13 reactions and 12 genes.
The model file names no subsystems; reactions are grouped by the subsystem or pathway that their identifiers have in BiGG, VMH, KEGG or MetaCyc, so a group may be only a fragment of its pathway.
Identifiers like cbi:CLJ_B2651 are KEGG genes, often of other species, which seem to stand in for this genome's matching genes.

1. 1-Deoxy-D-xylulose-5-phosphate isomeroreductase, EC 1.1.1.267
   2-C-methyl-D-erythritol4-phosphate + NADP <-> 1-deoxy-D-xylulose5-phosphate + NADPH + H+  (cytosol)
   Genes: cbi:CLJ_B2651

2. CTP: 2-C-Methyl-D-erythritol 4-phosphate cytidylyltransferase, EC 2.7.7.60
   2-C-methyl-D-erythritol4-phosphate + CTP -> 4--cytidine5-diphospho-2-C-methyl-D-erythritol + PPi  (cytosol)

3. Cdp-Me Kinase, EC 2.7.1.148
   4--cytidine5-diphospho-2-C-methyl-D-erythritol + ATP <-> ADP + H+ + 2-phospho-4--cytidine5-diphospho-2-C-methyl-D-erythritol  (cytosol)
   Genes: cby:CLM_0164

4. 2-Phospho-4-(Cytidine 5'-Diphospho)-2-C-Methyl-D-Erythritol Cmp-Lyase (Cyclizing), EC 4.6.1.12
   2-phospho-4--cytidine5-diphospho-2-C-methyl-D-erythritol -> 2-C-methyl-D-erythritol2-4-cyclodiphosphate + CMP  (cytosol)

5. (E)-4-hydroxy-3-methylbut-2-en-1-yl-diphosphate:oxidized ferredoxin, EC 1.17.7.1
   2-C-methyl-D-erythritol2-4-cyclodiphosphate + 2 H+ + 2 Reducedferredoxin <-> H2O + 1-Hydroxy-2-methyl-2-butenyl 4-diphosphate + 2 Oxidizedferredoxin  (cytosol)
   Genes: cbi:CLJ_B2649

6. (E)-4-hydroxy-3-methylbut-2-en-1-yl diphosphate reductase, EC 1.17.1.2
   1-Hydroxy-2-methyl-2-butenyl 4-diphosphate + NADH + H+ -> DMAPP + H2O + NAD  (cytosol)
   Genes: ccoh:SAMEA4530647_1133 or asf:SFBM_0636 or tfr:BR63_04245

7. (2E,6E)-farnesyl diphosphate synthetase, EC 2.5.1.1
   Isopentenyldiphosphate + DMAPP -> PPi + H+ + Geranyldiphosphate  (cytosol)
   Genes: cbi:CLJ_B2070

8. (2E,6E)-farnesyl diphosphate synthase, EC 2.5.1.10
   Geranyldiphosphate + Isopentenyldiphosphate -> PPi + H+ + Farnesyldiphosphate  (cytosol)
   Genes: cbi:CLJ_B2070

9. Heppp Synthase, EC 2.5.1.30
   Farnesyldiphosphate + 4 Isopentenyldiphosphate -> all-trans-Heptaprenyl diphosphate + 4 PPi + 4 H+  (cytosol)
   Genes: cba:CLB_0418 or sth:STH903

10. Trans,Trans-Farnesyl-Diphosphate:Isopentenyl-Diphosphate Farnesyltranstransferase, EC 2.5.1.29
   Isopentenyldiphosphate + Farnesyldiphosphate -> PPi + H+ + Geranylgeranyl diphosphate  (cytosol)
   Genes: cbi:CLJ_B2070

11. (E)-4-hydroxy-3-methylbut-2-en-1-yl diphosphate reductase, EC 1.17.1.2
   NADPH + H+ + 1-Hydroxy-2-methyl-2-butenyl 4-diphosphate -> Isopentenyldiphosphate + H2O + NADP  (cytosol)
   Genes: ccoh:SAMEA4530647_1133 or asf:SFBM_0636 or tfr:BR63_04245

12. Di-Trans,Poly-Cis-Decaprenyl-Diphosphate:Isopentenyl-Diphosphate, EC 2.5.1.31
   trans,trans,cis-Geranylgeranyl diphosphate + 7 Isopentenyldiphosphate -> 7 PPi + 7 H+ + Bactoprenyl diphosphate  (cytosol)
   Genes: cbi:CLJ_B2655 or cbi:CLJ_B1442

13. 2-C-methyl-D-erythritol 2,4-cyclodiphosphate synthase, EC 4.6.1.12
   CMP + 2-C-methyl-D-erythritol2-4-cyclodiphosphate -> 2-phospho-4--cytidine5-diphospho-2-C-methyl-D-erythritol  (cytosol)
   Genes: cbi:CLJ_B0100